Phenylpropanoid biosynthesis in Francisella tularensis subsp. novicida (strain U112)
Subsystem of Path2Models BMID000000141517, a genome-scale metabolic model of Francisella tularensis subsp. novicida (strain U112). It holds 3 reactions and 1 gene.
The model assigns no subsystems; reactions are grouped by the KEGG pathway of their KEGG reaction, so a group may be only a fragment of its pathway. Arrows are two-way because the pipeline did not curate directions.

- 4-hydroxycinnamyl alcohol ⇌ p-hydroxyphenyl lignin in the intracellular. Donor:hydrogen-peroxide oxidoreductase (EC 1.11.1.21, 1.11.1.7), encoded by FTN_0633.
- coniferol ⇌ guaiacyl lignin in the intracellular. Donor:hydrogen-peroxide oxidoreductase (EC 1.11.1.21, 1.11.1.7), encoded by FTN_0633.
- sinapyl alcohol ⇌ syringal lignin in the intracellular. Donor:hydrogen-peroxide oxidoreductase (EC 1.11.1.21, 1.11.1.7), encoded by FTN_0633.